One subsystem of AGORA2 Enterococcus faecium E1634, a genome-scale metabolic model of Enterococcus faecium E1634, version 2.01: 12 reactions and 12 genes.

1. D-Fructose 1-Phosphate D-Glyceraldehyde-3-Phosphate-Lyase, EC 4.1.2.13
   D-Fructose 1-phosphate ⇌ Dihydroxyacetone phosphate + D-Glyceraldehyde  (cytosol)
   Genes: OIW_RS16820 or OIW_RS10335
   Rhea 30854; KEGG R02568; MetaNetX MNXR99460

2. Rhamnulose-1-phosphate aldolase, EC 4.1.2.19
   L-Rhamnulose 1-phosphate ⇌ Dihydroxyacetone phosphate + (S)-lactaldehyde  (cytosol)
   Genes: OIW_RS10810
   MetaNetX MNXR84117

3. Hexokinase (D-Mannose:ATP), EC 2.7.1.1, 2.7.1.7
   ATP + D-Mannose → ADP + H+ + D-Mannose 6-phosphate  (cytosol)
   Rhea 11031; KEGG R01326; MetaNetX MNXR95795

4. Mannose-6-Phosphate Isomerase, EC 5.3.1.8
   D-Mannose 6-phosphate ⇌ D-Fructose 6-phosphate  (cytosol)
   Genes: OIW_RS18405 or OIW_RS15405
   KEGG R01819; MetaNetX MNXR101382

5. D-Fructose-6-phosphate D-erythrose-4-phosphate-lyase, EC 4.1.2.22
   D-Fructose 6-phosphate + phosphate → Acetyl phosphate + D-Erythrose 4-phosphate + H2O  (cytosol)
   Genes: OIW_RS06785
   MetaNetX MNXR84793

6. mannitol-1-phosphate 5-dehydrogenase, EC 1.1.1.17
   D-Mannitol 1-phosphate + NAD+ ⇌ D-Fructose 6-phosphate + H+ + NADH  (cytosol)
   Genes: OIW_RS15365
   MetaNetX MNXR83262

7. sorbitol-6-phosphate dehydrogenase, EC 1.1.1.140
   NAD+ + D-Sorbitol 6-phosphate ⇌ D-Fructose 6-phosphate + H+ + NADH  (cytosol)
   Genes: OIW_RS07470
   MetaNetX MNXR84172

8. Phosphomannomutase, EC 5.4.2.8
   D-Mannose 1-phosphate ⇌ D-Mannose 6-phosphate  (cytosol)
   Genes: OIW_RS14695
   Rhea 11143; KEGG R01818; MetaNetX MNXR101729

9. Hexokinase (D-Fructose:ATP), EC 2.7.1.1, 2.7.1.4
   ATP + D-Fructose → ADP + D-Fructose 6-phosphate + H+  (cytosol)
   KEGG R00867; MetaNetX MNXR100614

10. Alpha-galactosidase (EC 3.2.1.22)
   H2O + mannotriose (beta-1,4) ⇌ D-Galactose + Melibiose  (cytosol)
   Genes: OIW_RS07125
   MetaNetX MNXR79744

11. L-rhamnose isomerase, EC 5.3.1.14
   L-Rhamnose ⇌ L-Rhamnulose  (cytosol)
   Genes: OIW_RS10815
   MetaNetX MNXR4630

12. rhamnulokinase, EC 2.7.1.5
   ATP + L-Rhamnulose → ADP + H+ + L-Rhamnulose 1-phosphate  (cytosol)
   Genes: OIW_RS10820
   MetaNetX MNXR4631

Subsystem: Fructose and mannose metabolism